One subsystem of Alcanivorax-pacificus (paromita98/RECONSTRUCTION-OF-GENOME-SCALE-METABOLIC-MODEL), a genome-scale metabolic model of Isoalcanivorax pacificus: 4 reactions and 2 genes.

1. S-adenosyl-L-methionine carboxy-lyase [(5-deoxy-5-adenosyl)(3-aminopropyl)methylsulfonium-forming], EC 4.1.1.50
   H+ + S-Adenosyl-L-methionine => CO2 + S-Adenosylmethioninamine  (cytosol)
   Genes: NZ_CP004387_1_3174450_3173671

2. S-Adenosylmethioninamine:putrescine 3-aminopropyltransferase, EC 2.5.1.16
   S-Adenosylmethioninamine + Putrescine <=> H+ + 5-Methylthioadenosine + Spermidine  (cytosol)
   Genes: NZ_CP004387_1_3788235_3789074

3. S-adenosylmethioninamine:spermidine 3-aminopropyltransferase, EC 2.5.1.16
   S-Adenosylmethioninamine + Spermidine <=> H+ + 5-Methylthioadenosine + Spermine  (cytosol)

4. S-adenosylmethioninamine:cadaverine 3-aminopropyltransferase, EC 2.5.1.16
   S-Adenosylmethioninamine + Cadaverine <=> H+ + 5-Methylthioadenosine + Aminopropylcadaverine  (cytosol)
   Genes: NZ_CP004387_1_3788235_3789074

Genes: NZ_CP004387_1_3174450_3173671, NZ_CP004387_1_3788235_3789074

Subsystem: spermidine biosynthesis I